One subsystem of bc1008 (lanl/metconsin), a genome-scale metabolic model of an organism or community that the file does not name: 10 reactions.
The model file names no subsystems; reactions are grouped by the subsystem or pathway that their identifiers have in BiGG, VMH, KEGG or MetaCyc, so a group may be only a fragment of its pathway.

reaction | equation | compartment | EC | gene rule | PMID
LPS heptose kinase I (LPS core synthesis) | ATP + heptosyl-heptosyl-kdo2-lipidA → 4 H+ + ADP + phospho-heptosyl-heptosyl-kdo2-lipidA | cytosol | - | - | -
heptosyltransferase III (LPS core synthesis) | ADP-L-glycero-D-manno-heptose + phospho-heptosyl-heptosyl-kdo2-lipidA → ADP + heptosyl-phospho-heptosyl-heptosyl-kdo2-lipidA | cytosol | - | - | -
LPS heptose kinase II (LPS core synthesis) | ATP + heptosyl-phospho-heptosyl-heptosyl-kdo2-lipidA → H+ + ADP + phospho-heptosyl-phospho-heptosyl-heptosyl-kdo2-lipidA | cytosol | - | - | -
3-deoxy-D-manno-octulosonic acid transferase III (LPS core biosynthesis) | CMP-KDO + phospho-heptosyl-phospho-heptosyl-heptosyl-kdo2-lipidA → kdo-phospho-heptosyl-phospho-heptosyl-heptosyl-kdo2-lipidA + H+ + CMP | cytosol | - | - | -
rhamnosyltransferase I (LPS core biosynthesis) | kdo-phospho-heptosyl-phospho-heptosyl-heptosyl-kdo2-lipidA + 4 H+ + dTDP-rhamnose → inner core oligosaccharide lipid A + dTDP | cytosol | - | - | -
glucosyltransferase I (LPS core synthesis) | inner core oligosaccharide lipid A + UDP-glucose → glucosyl-inner core oligosaccharide lipid A + UDP + 4 H+ | cytosol | - | - | -
galactosyltransferase I (LPS core synthesis) | UDP-glucose + glucosyl-inner core oligosaccharide lipid A → UDP + galactosyl-glucosyl-inner core oligosaccharide lipid A | cytosol | - | - | -
glucosyltransferase II (LPS core synthesis) | UDP-glucose + galactosyl-glucosyl-inner core oligosaccharide lipid A → UDP + glucosyl-galactosyl-glucosyl-inner core oligosaccharide lipid A | cytosol | - | - | -
glucosyltransferase III (LPS core synthesis) | glucosyl-galactosyl-glucosyl-inner core oligosaccharide lipid A + UDP-glucose → glucosyl-glucosyl-galactosyl-glucosyl-inner core oligosaccharide lipid A + UDP | cytosol | - | - | -
heptosyltransferase IV (LPS core synthesis) | ADP-L-glycero-D-manno-heptose + glucosyl-glucosyl-galactosyl-glucosyl-inner core oligosaccharide lipid A → ADP + core oligosaccharide lipid A | cytosol | - | - | -

Subsystem: Lipopolysaccharide Biosynthesis / Recycling